input (galaxyproject/tools-iuc): succinate to cytochrome bo oxidase electron transfer
Organism: an organism or community that the file does not name
8 reactions and 9 genes.
The model file names no subsystems; reactions are grouped by the subsystem or pathway that their identifiers have in BiGG, VMH, KEGG or MetaCyc, so a group may be only a fragment of its pathway.

1. ubiquinol oxidase (H+-transporting), EC 7.1.1.3
   5 H+ [cytosol] + 2 Ubiquinol-8 [cytosol] + O2 [cytosol] => 2 H2O [cytosol] + 5 H+ [extracellular space] + 2 Ubiquinone-8 [cytosol]
   Genes: (sp_P0ABJ9_CYDA_ECOLI or sp_P26459_APPC_ECOLI) and (sp_P0ABK2_CYDB_ECOLI or sp_P26458_APPB_ECOLI)

2. fumarate reductase, EC 1.3.5.1
   Fumarate + Menaquinol 8 => Succinate + Menaquinone 8  (cytosol)
   Genes: (sp_P00363_FRDA_ECOLI or sp_P0AC41_SDHA_ECOLI or sp_P0AC47_FRDB_ECOLI) and sp_P0A8Q0_FRDC_ECOLI and sp_P0A8Q3_FRDD_ECOLI

3. fumarate reductase complex (i.e. FRD, involved in anaerobic respiration, repressed in aerobic respiration), EC 1.3.5.1
   Succinate + Ubiquinone-8 => Fumarate + Ubiquinol-8  (cytosol)
   Genes: (sp_P00363_FRDA_ECOLI or sp_P0AC41_SDHA_ECOLI or sp_P0AC47_FRDB_ECOLI) and sp_P0A8Q0_FRDC_ECOLI and sp_P0A8Q3_FRDD_ECOLI

4. fumarate reductase, EC 1.3.5.1
   Fumarate + 2-Demethylmenaquinol 8 => Succinate + 2-Demethylmenaquinone 8  (cytosol)
   Genes: (sp_P00363_FRDA_ECOLI or sp_P0AC41_SDHA_ECOLI or sp_P0AC47_FRDB_ECOLI) and sp_P0A8Q0_FRDC_ECOLI and sp_P0A8Q3_FRDD_ECOLI

5. Succinic dehydrogenase, EC 1.3.5.1
   Succinate + Ubiquinone-6 => Fumarate + Ubiquinol-6  (cytosol)
   Genes: (sp_P00363_FRDA_ECOLI or sp_P0AC41_SDHA_ECOLI or sp_P0AC47_FRDB_ECOLI) and sp_P0A8Q0_FRDC_ECOLI and sp_P0A8Q3_FRDD_ECOLI

6. fumarate reductase, EC 1.3.5.1
   Fumarate + Menaquinol6 => Succinate + Menaquinone6  (cytosol)
   Genes: (sp_P00363_FRDA_ECOLI or sp_P0AC41_SDHA_ECOLI or sp_P0AC47_FRDB_ECOLI) and sp_P0A8Q0_FRDC_ECOLI and sp_P0A8Q3_FRDD_ECOLI

7. succinate dehydrogenase (menaquinol 7:0 proton), EC 1.3.5.1
   Fumarate [cytosol] + mql7 [extracellular space] <=> Succinate [cytosol] + Menaquinone 7 [extracellular space]
   Genes: (sp_P00363_FRDA_ECOLI or sp_P0AC41_SDHA_ECOLI or sp_P0AC47_FRDB_ECOLI) and sp_P0A8Q0_FRDC_ECOLI and sp_P0A8Q3_FRDD_ECOLI

8. succinate dehydrogenase (methylmenaquinol 7: 0proton), EC 1.3.5.1
   Fumarate [cytosol] + methymenaquinol 7 [extracellular space] => Succinate [cytosol] + methylmenaquinone 7 [extracellular space]
   Genes: (sp_P00363_FRDA_ECOLI or sp_P0AC41_SDHA_ECOLI or sp_P0AC47_FRDB_ECOLI) and sp_P0A8Q0_FRDC_ECOLI and sp_P0A8Q3_FRDD_ECOLI

Genes: sp_P00363_FRDA_ECOLI, sp_P0AC41_SDHA_ECOLI, sp_P0AC47_FRDB_ECOLI, sp_P0A8Q0_FRDC_ECOLI, sp_P0A8Q3_FRDD_ECOLI, sp_P0ABJ9_CYDA_ECOLI, sp_P26459_APPC_ECOLI, sp_P0ABK2_CYDB_ECOLI, sp_P26458_APPB_ECOLI